Reactions with no subsystem in Christiangramia forsetii KT0803 (part 1 of 3)
Subsystem of Gramella_0 (cgj-tang/MAMBO_MCMC_run), a genome-scale metabolic model of Christiangramia forsetii KT0803. It holds 339 reactions and 267 genes.

reaction | equation | compartment | EC | gene rule | PMID
N-Acyl-L-aspartate amidohydrolase | H2O + N-Acyl-L-aspartate <-> L-Aspartate + Carboxylic acid | cytosol_0 | 3.5.1.15 | fig|411154.11.peg.3071 | -
aminopeptidase | H2O + gly-asp-L <-> Glycine + L-Aspartate | cytosol_0 | 3.4.13.18 | (fig|411154.11.peg.402) or ((fig|411154.11.peg.3277) or (fig|411154.11.peg.723)) or ((fig|411154.11.peg.3277) or (fig|411154.11.peg.723)) | -
Gly-Phe aminopeptidase | H2O + Gly-Phe <-> Glycine + L-Phenylalanine | cytosol_0 | 3.4.11.2 | (fig|411154.11.peg.402) or ((fig|411154.11.peg.723) or (fig|411154.11.peg.3277)) or ((fig|411154.11.peg.3277) or (fig|411154.11.peg.723)) | -
aminopeptidase | H2O + L-alanylglycine <-> Glycine + L-Alanine | cytosol_0 | 3.4.13.18 | (fig|411154.11.peg.402) or ((fig|411154.11.peg.723) or (fig|411154.11.peg.3277)) or ((fig|411154.11.peg.723) or (fig|411154.11.peg.3277)) | -
Gly-Try aminopeptidase | H2O + Gly-Tyr <-> Glycine + L-Tyrosine | cytosol_0 | 3.4.11.2 | (fig|411154.11.peg.402) or ((fig|411154.11.peg.723) or (fig|411154.11.peg.3277)) or ((fig|411154.11.peg.723) or (fig|411154.11.peg.3277)) | -
aminopeptidase | H2O + Gly-Gln <-> Glycine + L-Glutamine | cytosol_0 | 3.4.13.18 | (fig|411154.11.peg.402) or ((fig|411154.11.peg.3277) or (fig|411154.11.peg.723)) or ((fig|411154.11.peg.723) or (fig|411154.11.peg.3277)) | -
Gly-Cys aminopeptidase | H2O + Gly-Cys <-> Glycine + L-Cysteine | cytosol_0 | 3.4.11.2 | (fig|411154.11.peg.402) or ((fig|411154.11.peg.723) or (fig|411154.11.peg.3277)) or ((fig|411154.11.peg.723) or (fig|411154.11.peg.3277)) | -
methionyl aminopeptidase | H2O + gly-glu-L <-> L-Glutamate + Glycine | cytosol_0 | - | (fig|411154.11.peg.402) or ((fig|411154.11.peg.3277) or (fig|411154.11.peg.723)) or ((fig|411154.11.peg.723) or (fig|411154.11.peg.3277)) | -
10-Formyltetrahydrofolate:L-glutamate ligase (ADP-forming) | ATP + L-Glutamate + 10-Formyltetrahydrofolate -> ADP + Phosphate + H+ + 10-Formyl-THF-L-glutamate | cytosol_0 | 6.3.2.12, 6.3.2.17 | (fig|411154.11.peg.2799) and (fig|411154.11.peg.2799) | -
methionyl aminopeptidase | H2O + ala-L-glu-L <-> L-Glutamate + L-Alanine | cytosol_0 | - | (fig|411154.11.peg.402) or ((fig|411154.11.peg.3277) or (fig|411154.11.peg.723)) or ((fig|411154.11.peg.723) or (fig|411154.11.peg.3277)) | -
4-Hydroxy-L-glutamate:2-oxoglutarate aminotransferase | 2-Oxoglutarate + 4-Hydroxy-L-glutamate <-> L-Glutamate + 4-Hydroxy-2-oxoglutarate | cytosol_0 | 2.6.1.23 | (fig|411154.11.peg.381) or (fig|411154.11.peg.3034) or (fig|411154.11.peg.2825) or (fig|411154.11.peg.334) | -
gamma glutamyltranspeptidase family protein | L-Glutamate + H+ + L-3-Cyanoalanine -> H2O + CO2 + gamma-Glutamyl-3-aminopropiononitrile | cytosol_0 | 2.3.2.2 | fig|411154.11.peg.1883 | -
ATP:L-glutamate 1-phosphotransferase | ATP + L-Glutamate + H+ <-> ADP + L-Glutamyl 1-phosphate | cytosol_0 | 2.7.2.13 | fig|411154.11.peg.3177 | -
GramNegativeBiomass auto biomass | 35.5403 H2O + 40.1102 ATP + 0.00309647 NAD + 0.00309647 NADP + 0.00309647 CoA + 0.00309647 FAD + 0.00309647 Pyridoxal phosphate + 0.00309647 S-Adenosyl-L-methionine + 0.219088 L-Glutamate + 0.00309647 Heme + 0.00309647 Mn2+ + 0.50987 Glycine + 0.00309647 Zn2+ + 0.427934 L-Alanine + 0.135407 GTP + 0.285438 L-Lysine + 0.200831 L-Aspartate + 0.00309647 GSH + 0.00309647 Sulfate + 0.246697 L-Arginine + 0.0841036 CTP + 0.219088 L-Glutamine + 0.179456 L-Serine + 0.00309647 TPP + 0.00309647 Cu2+ + 0.127801 L-Methionine + 0.0908319 UTP + 0.00309647 Ca2+ + 0.0472019 L-Tryptophan + 0.154519 L-Phenylalanine + 0.120677 L-Tyrosine + 0.0761465 L-Cysteine + 0.00309647 Tetrahydrofolate + 0.00309647 Cl- + 0.375389 L-Leucine + 0.020317 dATP + 0.00309647 Putrescine + 0.0792636 L-Histidine + 0.184355 L-Proline + 0.200831 L-Asparagine + 0.00309647 Co2+ + 0.352233 L-Valine + 0.211073 L-Threonine + 0.00309647 Calomide + 0.00309647 10-Formyltetrahydrofolate + 0.00309647 K+ + 0.00309647 Riboflavin + 0.0117288 dGTP + 0.00309647 Mg + 0.00309647 Spermidine + 0.241799 L-Isoleucine + 0.00309647 5-Methyltetrahydrofolate + 0.0117288 dCTP + 0.020317 TTP + 0.00309647 Siroheme + 0.0250106 Bactoprenyl diphosphate + 0.00309647 Fe2+ + 0.00309647 fe3 + 0.00309647 ACP + 0.00309647 2-Demethylmenaquinone 8 + 0.0250106 core oligosaccharide lipid A + 0.00309647 Menaquinone 8 + 0.010648 phosphatidylethanolamine dioctadecanoyl + 0.010648 Phosphatidylglycerol dioctadecanoyl + 0.00309647 Ubiquinone-8 + 0.0250106 Peptidoglycan polymer (n subunits) + 0.010648 Diisoheptadecanoylphosphatidylethanolamine + 0.010648 Dianteisoheptadecanoylphosphatidylethanolamine + 0.010648 Diisoheptadecanoylphosphatidylglycerol + 0.010648 Dianteisoheptadecanoylphosphatidylglycerol + 0.010648 Stearoylcardiolipin (B. subtilis) + 0.010648 Isoheptadecanoylcardiolipin (B. subtilis) + 0.010648 Anteisoheptadecanoylcardiolipin (B. subtilis) + Protein biosynthesis + DNA replication + RNA transcription -> 40 ADP + 39.9969 Phosphate + 0.48461 PPi + 40 H+ + 0.00309647 Dimethylbenzimidazole + 0.00309647 Cobinamide + Biomass + 0.00309647 apo-ACP + 0.0250106 Peptidoglycan polymer (n-1 subunits) | cytosol_0 | - | - | -
Peptidoglycan subunit synthesis | Undecaprenyl-diphospho-N-acetylmuramoyl--N-acetylglucosamine-L-ala-D-glu-meso-2-6-diaminopimeloyl-D-ala-D-ala + Peptidoglycan polymer (n-1 subunits) -> Bactoprenyl diphosphate + Peptidoglycan polymer (n subunits) | cytosol_0 | - | unknown gene | -
methionyl aminopeptidase | H2O + ala-L-Thr-L <-> L-Alanine + L-Threonine | cytosol_0 | - | (fig|411154.11.peg.402) or ((fig|411154.11.peg.723) or (fig|411154.11.peg.3277)) or ((fig|411154.11.peg.3277) or (fig|411154.11.peg.723)) | -
aminopeptidase | H2O + Ala-Gln <-> L-Alanine + L-Glutamine | cytosol_0 | 3.4.13.18 | (fig|411154.11.peg.402) or ((fig|411154.11.peg.723) or (fig|411154.11.peg.3277)) or ((fig|411154.11.peg.723) or (fig|411154.11.peg.3277)) | -
aminopeptidase | H2O + ala-L-asp-L <-> L-Alanine + L-Aspartate | cytosol_0 | 3.4.13.18 | (fig|411154.11.peg.402) or ((fig|411154.11.peg.723) or (fig|411154.11.peg.3277)) or ((fig|411154.11.peg.723) or (fig|411154.11.peg.3277)) | -
aminopeptidase | H2O + Ala-His <-> L-Alanine + L-Histidine | cytosol_0 | 3.4.13.18 | (fig|411154.11.peg.402) or ((fig|411154.11.peg.3277) or (fig|411154.11.peg.723)) or ((fig|411154.11.peg.3277) or (fig|411154.11.peg.723)) | -
methionyl aminopeptidase | H2O + H+ + met-L-ala-L <-> L-Alanine + L-Methionine | cytosol_0 | - | (fig|411154.11.peg.402) or ((fig|411154.11.peg.723) or (fig|411154.11.peg.3277)) or ((fig|411154.11.peg.3277) or (fig|411154.11.peg.723)) | -
aminopeptidase | H2O + Gly-Met <-> Glycine + L-Methionine | cytosol_0 | 3.4.13.18 | (fig|411154.11.peg.402) or ((fig|411154.11.peg.3277) or (fig|411154.11.peg.723)) or ((fig|411154.11.peg.3277) or (fig|411154.11.peg.723)) | -
Gly-Leu aminopeptidase | H2O + Gly-Leu <-> Glycine + L-Leucine | cytosol_0 | 3.4.11.2 | (fig|411154.11.peg.402) or ((fig|411154.11.peg.3277) or (fig|411154.11.peg.723)) or ((fig|411154.11.peg.3277) or (fig|411154.11.peg.723)) | -
Glycodeoxycholate amidohydrolase | H2O + Glycodeoxycholate <-> Glycine + Deoxycholate | cytosol_0 | 3.5.1.24 | (fig|411154.11.peg.1316) or (fig|411154.11.peg.1580) | -
methionyl aminopeptidase | H2O + gly-asn-L <-> Glycine + L-Asparagine | cytosol_0 | - | (fig|411154.11.peg.402) or ((fig|411154.11.peg.723) or (fig|411154.11.peg.3277)) or ((fig|411154.11.peg.3277) or (fig|411154.11.peg.723)) | -
Taurodeoxycholate amidohydrolase | H2O + Taurodeoxycholate <-> Taurine + Deoxycholate | cytosol_0 | 3.5.1.24 | (fig|411154.11.peg.1580) or (fig|411154.11.peg.1316) | -
L-Histidinol:NAD+ oxidoreductase | H2O + 2 NAD + L-Histidinol <-> 2 NADH + 3 H+ + L-Histidine | cytosol_0 | 1.1.1.23 | fig|411154.11.peg.1695 | -
thiazole phosphate synthesis | ATP + L-Tyrosine + L-Cysteine + 1-deoxy-D-xylulose5-phosphate -> H2O + CO2 + PPi + AMP + L-Alanine + 2 H+ + 4-Methyl-5--2-phosphoethyl-thiazole + 4-Hydroxy-benzylalcohol | cytosol_0 | - | unknown genes and ((fig|411154.11.peg.3322) or (fig|411154.11.peg.432) or (fig|411154.11.peg.1815) or (fig|411154.11.peg.275)) | -
Acyl-CoA hydrolase | H2O + Acyl-CoA <-> CoA + Carboxylic acid + 2 H+ | cytosol_0 | 3.1.2.18, 3.1.2.19, 3.1.2.20 | fig|411154.11.peg.3136 | -
rxn07056 | H2O + Amide <-> NH3 + Carboxylic acid | cytosol_0 | 3.5.1.1, 3.5.1.12, 3.5.1.19 | (fig|411154.11.peg.2025) or (fig|411154.11.peg.1707) or (fig|411154.11.peg.2012) | -
Biotin synthase | S-Adenosyl-L-methionine + S + Dethiobiotin -> L-Methionine + H+ + BIOT + 5'-Deoxyadenosine | cytosol_0 | 2.8.1.6 | fig|411154.11.peg.3438 | -
Biotin-amide amidohydrolase | H2O + Biotin amide <-> NH3 + BIOT | cytosol_0 | 3.5.1.12 | fig|411154.11.peg.2025 | -
palmitoyl-lipoteichoic acid synthesis (n=24), linked, glucose substituted | 24 UDP-glucose + Palmitoyllipoteichoic acid (n=24), linked, unsubstituted <-> 24 UDP + Palmitoyllipoteichoic acid (n=24), linked, glucose substituted | cytosol_0 | 2.4.1.52 | (fig|411154.11.peg.2204) or (fig|411154.11.peg.2205) | -
FACOAL160(ISO) | ATP + CoA + fa6 -> PPi + AMP + fa6coa | cytosol_0 | 6.2.1.3 | fig|411154.11.peg.1009 | -
14-methyl-pentadecanoyl-ACP:[acyl-carrier-protein] transferase | CoA + 2 H+ + 14-methyl-pentadecanoyl-ACP <-> fa6coa + ACP | cytosol_0 | 2.3.1.0 | fig|411154.11.peg.270 | -
Acyl carrier protein acetyltransferase | CoA + Myristoyl-ACP <-> Myristoyl-CoA + ACP | cytosol_0 | - | fig|411154.11.peg.270 | -
stearyl-ACP:[acyl-carrier-protein] transferase | CoA + H+ + Octodecanoyl-ACP <-> strcoa + ACP | cytosol_0 | 2.3.1.3 | fig|411154.11.peg.270 | -
13-methyl-tetra-decanoyl-ACP:[acyl-carrier-protein] transferase | CoA + 2 H+ + 13-methyl-tetra-decanoyl-ACP <-> fa3coa + ACP | cytosol_0 | 2.3.1.0 | fig|411154.11.peg.270 | -
2-methylbutanoyl-CoA:[acyl-carrier-protein] transferase | 2-Methylbutyryl-CoA + ACP <-> CoA + H+ + 2-methylbutyryl-ACP | cytosol_0 | 2.3.1.0 | fig|411154.11.peg.270 | -
4-methyl-3-oxo-hexanoyl-ACP:malonyl-[acyl-carrier-protein] C-acyltransferase (decarboxylating) | Malonyl-acyl-carrierprotein- + 2-methylbutyryl-ACP -> CO2 + ACP + 4-methyl-3-oxo-hexanoyl-ACP | cytosol_0 | 2.3.1.0 | ((fig|411154.11.peg.2263) or (fig|411154.11.peg.2779) or (fig|411154.11.peg.3222)) and ((fig|411154.11.peg.1602) or (fig|411154.11.peg.1605) or (fig|411154.11.peg.3261) or (fig|411154.11.peg.3437)) | -
2-methylpropionyl-CoA:[acyl-carrier-protein] transferase | Isobutyryl-CoA + ACP <-> CoA + H+ + isobutyryl-ACP | cytosol_0 | 2.3.1.0 | fig|411154.11.peg.270 | -
2-methylpropionyl-ACP:malonyl-[acyl-carrier-protein] C-acyltransferase (decarboxylating) | Malonyl-acyl-carrierprotein- + isobutyryl-ACP -> CO2 + ACP + 4-methyl-3-oxo-pentanoyl-ACP | cytosol_0 | 2.3.1.0 | ((fig|411154.11.peg.3222) or (fig|411154.11.peg.2779) or (fig|411154.11.peg.2263)) and ((fig|411154.11.peg.3437) or (fig|411154.11.peg.1605) or (fig|411154.11.peg.3261) or (fig|411154.11.peg.1602)) | -
14-methyl-hexa-decanoyl-ACP:[acyl-carrier-protein] transferase | CoA + 2 H+ + 14-methyl-hexa-decanoyl-ACP <-> fa12coa + ACP | cytosol_0 | 2.3.1.0 | fig|411154.11.peg.270 | -
anteisoheptadecanoyl-glycerol-3-phosphate O-acyltransferase | Glycerol-3-phosphate + fa12coa -> CoA + 1-anteisoheptadecanoyl-sn-glycerol 3-phosphate | cytosol_0 | 2.3.1.15 | unknown gene | -
anteisoheptadecanoyl-1-acylglycerol-3-phosphate O-acyltransferase | fa12coa + 1-anteisoheptadecanoyl-sn-glycerol 3-phosphate -> CoA + H+ + 1,2-dianteisoheptadecanoyl-sn-glycerol 3-phosphate | cytosol_0 | 2.3.1.51 | unknown gene | -
anteisoheptadecanoyl-Diacylglycerol kinase | ATP + 1,2-Dianteisoheptadecanoyl-sn-glycerol <-> ADP + 1,2-dianteisoheptadecanoyl-sn-glycerol 3-phosphate | cytosol_0 | 2.7.1.107 | fig|411154.11.peg.2105 | -
anteisoheptadecanoyl-phosphatidate cytidylyltransferase | CTP + 1,2-dianteisoheptadecanoyl-sn-glycerol 3-phosphate <-> PPi + H+ + CDP-1,2-dianteisoheptadecanoylglycerol | cytosol_0 | 2.7.7.41 | fig|411154.11.peg.2601 | -
anteisoheptadecanoyl-CDPdiacylglycerol-serine O-phosphatidyltransferase | L-Serine + CDP-1,2-dianteisoheptadecanoylglycerol -> CMP + 2 H+ + Dianteisoheptadecanoylphosphatidylserine | cytosol_0 | 2.7.8.8 | fig|411154.11.peg.568 | -
anteisoheptadecanoyl-phosphatidylserine decarboxylase | 2 H+ + Dianteisoheptadecanoylphosphatidylserine <-> CO2 + Dianteisoheptadecanoylphosphatidylethanolamine | cytosol_0 | 4.1.1.65 | fig|411154.11.peg.2602 | -
anteisoheptadecanoyl-CDPdiacylglycerol:sn-glycerol-3-phosphate 3-phosphatidyltransferase | Glycerol-3-phosphate + CDP-1,2-dianteisoheptadecanoylglycerol -> CMP + Dianteisoheptadecanoylphosphatidylglycerophosphate | cytosol_0 | 2.7.8.5 | unknown gene | -
anteisoheptadecanoyl-Phosphatidylglycerophosphate phosphohydrolase | H2O + Dianteisoheptadecanoylphosphatidylglycerophosphate -> Phosphate + H+ + Dianteisoheptadecanoylphosphatidylglycerol | cytosol_0 | 3.1.3.27 | unknown gene | -
anteisoheptadecanoyl-cardiolipin synthase | 2 Dianteisoheptadecanoylphosphatidylglycerol -> Glycerol + Anteisoheptadecanoylcardiolipin (B. subtilis) | cytosol_0 | - | unknown gene | -
Glycerophosphodiester phosphodiesterase (Glycerophosphoglycerol) | H2O + Glycerophosphoglycerol <-> H+ + Glycerol-3-phosphate + Glycerol | cytosol_0 | 3.1.4.46 | (fig|411154.11.peg.3505) or (fig|411154.11.peg.3076) | -
Lysophospholipase L2 (2-acylglycerophosphotidate, n-C18:0) | 2 H+ + Glycerol-3-phosphate + ocdca -> H2O + 2-octadecanoyl-sn-glycerol 3-phosphate | cytosol_0 | 3.1.1.5 | unknown gene | -
Phospholipase A1 (phosphatidate, n-C18:0) (periplasm) | H+ + ocdca + 2-octadecanoyl-sn-glycerol 3-phosphate -> H2O + 1,2-dioctadecanoyl-sn-glycerol 3-phosphate | cytosol_0 | 3.1.1.32 | unknown gene | -
CDP-diacylglycerol synthetase (n-C18:0) | CTP + 1,2-dioctadecanoyl-sn-glycerol 3-phosphate <-> PPi + H+ + CDP-1,2-dioctadecanoylglycerol | cytosol_0 | 2.7.7.41 | fig|411154.11.peg.2601 | -
Phosphatidylserine syntase (n-C18:0) | L-Serine + CDP-1,2-dioctadecanoylglycerol -> CMP + 2 H+ + phosphatidylserine dioctadecanoyl | cytosol_0 | 2.7.8.8 | fig|411154.11.peg.568 | -
Phosphatidylserine decarboxylase (n-C18:0) | 2 H+ + phosphatidylserine dioctadecanoyl <-> CO2 + phosphatidylethanolamine dioctadecanoyl | cytosol_0 | 4.1.1.65 | fig|411154.11.peg.2602 | -
diacylglycerol kinase (n-C18:0) | ATP + 1,2-Diacyl-sn-glycerol dioctadecanoyl <-> ADP + 1,2-dioctadecanoyl-sn-glycerol 3-phosphate | cytosol_0 | 2.7.1.107 | fig|411154.11.peg.2105 | -
isoheptadecanoyl-glycerol-3-phosphate O-acyltransferase | Glycerol-3-phosphate + fa11coa -> CoA + 1-isoheptadecanoyl-sn-glycerol 3-phosphate | cytosol_0 | 2.3.1.15 | unknown gene | -
isoheptadecanoyl-1-acylglycerol-3-phosphate O-acyltransferase | fa11coa + 1-isoheptadecanoyl-sn-glycerol 3-phosphate -> CoA + H+ + 1,2-diisoheptadecanoyl-sn-glycerol 3-phosphate | cytosol_0 | 2.3.1.51 | unknown gene | -
isoheptadecanoyl-Diacylglycerol kinase | ATP + 1,2-Diisoheptadecanoyl-sn-glycerol <-> ADP + 1,2-diisoheptadecanoyl-sn-glycerol 3-phosphate | cytosol_0 | 2.7.1.107 | fig|411154.11.peg.2105 | -
isoheptadecanoyl-phosphatidate cytidylyltransferase | CTP + 1,2-diisoheptadecanoyl-sn-glycerol 3-phosphate <-> PPi + H+ + CDP-1,2-diisoheptadecanoylglycerol | cytosol_0 | 2.7.7.41 | fig|411154.11.peg.2601 | -
isoheptadecanoyl-CDPdiacylglycerol-serine O-phosphatidyltransferase | L-Serine + CDP-1,2-diisoheptadecanoylglycerol -> CMP + 2 H+ + Diisoheptadecanoylphosphatidylserine | cytosol_0 | 2.7.8.8 | fig|411154.11.peg.568 | -
isoheptadecanoyl-phosphatidylserine decarboxylase | 2 H+ + Diisoheptadecanoylphosphatidylserine <-> CO2 + Diisoheptadecanoylphosphatidylethanolamine | cytosol_0 | 4.1.1.65 | fig|411154.11.peg.2602 | -
isoheptadecanoyl-CDPdiacylglycerol:sn-glycerol-3-phosphate 3-phosphatidyltransferase | Glycerol-3-phosphate + CDP-1,2-diisoheptadecanoylglycerol -> CMP + Diisoheptadecanoylphosphatidylglycerophosphate | cytosol_0 | 2.7.8.5 | unknown gene | -
isoheptadecanoyl-Phosphatidylglycerophosphate phosphohydrolase | H2O + Diisoheptadecanoylphosphatidylglycerophosphate -> Phosphate + H+ + Diisoheptadecanoylphosphatidylglycerol | cytosol_0 | 3.1.3.27 | unknown gene | -
isoheptadecanoyl-cardiolipin synthase | 2 Diisoheptadecanoylphosphatidylglycerol -> Glycerol + Isoheptadecanoylcardiolipin (B. subtilis) | cytosol_0 | - | unknown gene | -
12-methyl-tetra-decanoyl-ACP:[acyl-carrier-protein] transferase | CoA + 2 H+ + 12-methyl-tetra-decanoyl-ACP <-> fa4coa + ACP | cytosol_0 | 2.3.1.0 | fig|411154.11.peg.270 | -
12-methyl-tridecanoyl-ACP:[acyl-carrier-protein] transferase | CoA + 2 H+ + 12-methyl-tridecanoyl-ACP <-> fa1coa + ACP | cytosol_0 | 2.3.1.0 | fig|411154.11.peg.270 | -
15-methyl-hexa-decanoyl-ACP:[acyl-carrier-protein] transferase | CoA + 2 H+ + 15-methyl-hexa-decanoyl-ACP <-> fa11coa + ACP | cytosol_0 | 2.3.1.0 | fig|411154.11.peg.270 | -
3-methylbutanoyl-CoA:[acyl-carrier-protein] transferase | Isovaleryl-CoA + ACP <-> CoA + H+ + isovaleryl-ACP | cytosol_0 | 2.3.1.0 | fig|411154.11.peg.270 | -
3-methylbutanoyl-ACP:malonyl-[acyl-carrier-protein] C-acyltransferase (decarboxylating) | Malonyl-acyl-carrierprotein- + isovaleryl-ACP -> CO2 + ACP + 5-methyl-3-oxo-hexanoyl-ACP | cytosol_0 | 2.3.1.0 | ((fig|411154.11.peg.1602) or (fig|411154.11.peg.3437) or (fig|411154.11.peg.1605) or (fig|411154.11.peg.3261)) and ((fig|411154.11.peg.2263) or (fig|411154.11.peg.2779) or (fig|411154.11.peg.3222)) | -
[Acyl-carrier-protein] acetyltransferase | Lauroyl-CoA + ACP -> CoA + Dodecanoyl-ACP | cytosol_0 | - | unknown gene | -
5-methyl-3-oxo-hexanoyl-ACP:NADP+ oxidoreductase | NADPH + H+ + 5-methyl-3-oxo-hexanoyl-ACP <-> NADP + 5-methyl-3-hydroxy-hexanoyl-ACP | cytosol_0 | 1.1.1.0 | (fig|411154.11.peg.1601) or (fig|411154.11.peg.1609) or (fig|411154.11.peg.1699) or (fig|411154.11.peg.2622) or (fig|411154.11.peg.3506) or (fig|411154.11.peg.1604) | -
5-methyl-3-hydroxy-hexanoyl-ACP hydro-lyase | 5-methyl-3-hydroxy-hexanoyl-ACP -> H2O + 5-methyl-trans-hex-2-enoyl-ACP | cytosol_0 | 4.2.1.0 | unknown gene | -
5-methyl-trans-hex-2-enoyl-ACP:NADP+ oxidoreductase (A-specific) | NADPH + H+ + 5-methyl-trans-hex-2-enoyl-ACP -> NADP + 5-methyl-hexanoyl-ACP | cytosol_0 | 1.3.1.0 | fig|411154.11.peg.1551 | -
5-methyl-hexanoyl-ACP:malonyl-[acyl-carrier-protein] C-acyltransferase (decarboxylating) | Malonyl-acyl-carrierprotein- + 5-methyl-hexanoyl-ACP -> CO2 + ACP + 7-methyl-3-oxo-octanoyl-ACP | cytosol_0 | 2.3.1.0 | ((fig|411154.11.peg.3222) or (fig|411154.11.peg.2263) or (fig|411154.11.peg.2779)) and ((fig|411154.11.peg.1605) or (fig|411154.11.peg.3261) or (fig|411154.11.peg.3437) or (fig|411154.11.peg.1602)) | -
7-methyl-3-oxo-octanoyl-ACP:NADP+ oxidoreductase | NADPH + H+ + 7-methyl-3-oxo-octanoyl-ACP <-> NADP + 7-methyl-3-hydroxy-octanoyl-ACP | cytosol_0 | 1.1.1.0 | (fig|411154.11.peg.1601) or (fig|411154.11.peg.1609) or (fig|411154.11.peg.1699) or (fig|411154.11.peg.2622) or (fig|411154.11.peg.3506) or (fig|411154.11.peg.1604) | -
7-methyl-3-hydroxy-octanoyl-ACP hydro-lyase | 7-methyl-3-hydroxy-octanoyl-ACP -> H2O + 7-methyl-trans-oct-2-enoyl-ACP | cytosol_0 | 4.2.1.0 | unknown gene | -
7-methyl-trans-oct-2-enoyl-ACP:NAD+ oxidoreductase (A-specific) | NADH + H+ + 7-methyl-trans-oct-2-enoyl-ACP -> NAD + 7-methyl-octanoyl-ACP | cytosol_0 | 1.3.1.0 | fig|411154.11.peg.628 | -
7-methyl-octanoyl-ACP:malonyl-[acyl-carrier-protein] C-acyltransferase (decarboxylating) | Malonyl-acyl-carrierprotein- + 7-methyl-octanoyl-ACP -> CO2 + ACP + 9-methyl-3-oxo-decanoyl-ACP | cytosol_0 | 2.3.1.0 | ((fig|411154.11.peg.2263) or (fig|411154.11.peg.2779) or (fig|411154.11.peg.3222)) and ((fig|411154.11.peg.1602) or (fig|411154.11.peg.3261) or (fig|411154.11.peg.1605) or (fig|411154.11.peg.3437)) | -
9-methyl-3-oxo-decanoyl-ACP:NADP+ oxidoreductase | NADPH + H+ + 9-methyl-3-oxo-decanoyl-ACP <-> NADP + 9-methyl-3-hydroxy-decanoyl-ACP | cytosol_0 | 1.1.1.0 | (fig|411154.11.peg.1604) or (fig|411154.11.peg.2622) or (fig|411154.11.peg.3506) or (fig|411154.11.peg.1699) or (fig|411154.11.peg.1609) or (fig|411154.11.peg.1601) | -
9-methyl-3-hydroxy-decanoyl-ACP hydro-lyase | 9-methyl-3-hydroxy-decanoyl-ACP -> H2O + 9-methyl-trans-dec-2-enoyl-ACP | cytosol_0 | 4.2.1.0 | unknown gene | -
9-methyl-trans-dec-2-enoyl-ACP:NAD+ oxidoreductase (A-specific) | NADH + H+ + 9-methyl-trans-dec-2-enoyl-ACP -> NAD + 9-methyl-decanoyl-ACP | cytosol_0 | 1.3.1.0 | fig|411154.11.peg.628 | -
9-methyl-decanoyl-ACP:malonyl-[acyl-carrier-protein] C-acyltransferase (decarboxylating) | Malonyl-acyl-carrierprotein- + 9-methyl-decanoyl-ACP -> CO2 + ACP + 11-methyl-3-oxo-dodecanoyl-ACP | cytosol_0 | 2.3.1.0 | ((fig|411154.11.peg.2779) or (fig|411154.11.peg.2263) or (fig|411154.11.peg.3222)) and ((fig|411154.11.peg.3437) or (fig|411154.11.peg.1605) or (fig|411154.11.peg.3261) or (fig|411154.11.peg.1602)) | -
11-methyl-3-oxo-dodecanoyl-ACP:NADP+ oxidoreductase | NADPH + H+ + 11-methyl-3-oxo-dodecanoyl-ACP <-> NADP + 11-methyl-3-hydroxy-dodecanoyl-ACP | cytosol_0 | 1.1.1.0 | (fig|411154.11.peg.1699) or (fig|411154.11.peg.1609) or (fig|411154.11.peg.1601) or (fig|411154.11.peg.1604) or (fig|411154.11.peg.3506) or (fig|411154.11.peg.2622) | -
11-methyl-3-hydroxy-dodecanoyl-ACP hydro-lyase | 11-methyl-3-hydroxy-dodecanoyl-ACP -> H2O + 11-methyl-trans-dodec-2-enoyl-ACP | cytosol_0 | 4.2.1.0 | unknown gene | -
11-methyl-trans-dodec-2-enoyl-ACP:NAD+ oxidoreductase (A-specific) | NADH + H+ + 11-methyl-trans-dodec-2-enoyl-ACP -> NAD + 11-methyl-dodecanoyl-ACP | cytosol_0 | 1.3.1.0 | fig|411154.11.peg.628 | -
11-methyl-dodecanoyl-ACP:malonyl-[acyl-carrier-protein] C-acyltransferase (decarboxylating) | Malonyl-acyl-carrierprotein- + 11-methyl-dodecanoyl-ACP -> CO2 + ACP + 13-methyl-3-oxo-tetra-decanoyl-ACP | cytosol_0 | 2.3.1.0 | ((fig|411154.11.peg.3222) or (fig|411154.11.peg.2779) or (fig|411154.11.peg.2263)) and ((fig|411154.11.peg.3437) or (fig|411154.11.peg.3261) or (fig|411154.11.peg.1605) or (fig|411154.11.peg.1602)) | -
13-methyl-3-oxo-tetra-decanoyl-ACP:NADP+ oxidoreductase | NADPH + H+ + 13-methyl-3-oxo-tetra-decanoyl-ACP <-> NADP + 13-methyl-3-hydroxy-tetra-decanoyl-ACP | cytosol_0 | 1.1.1.0 | (fig|411154.11.peg.2622) or (fig|411154.11.peg.3506) or (fig|411154.11.peg.1604) or (fig|411154.11.peg.1609) or (fig|411154.11.peg.1601) or (fig|411154.11.peg.1699) | -
13-methyl-3-hydroxy-tetra-decanoyl-ACP hydro-lyase | 13-methyl-3-hydroxy-tetra-decanoyl-ACP -> H2O + 13-methyl-trans-tetra-dec-2-enoyl-ACP | cytosol_0 | 4.2.1.0 | unknown gene | -
13-methyl-trans-tetra-dec-2-enoyl-ACP:NAD+ oxidoreductase (A-specific) | NADH + H+ + 13-methyl-trans-tetra-dec-2-enoyl-ACP -> NAD + 13-methyl-tetra-decanoyl-ACP | cytosol_0 | 1.3.1.0 | fig|411154.11.peg.628 | -
13-methyl-tetra-decanoyl-ACP:malonyl-[acyl-carrier-protein] C-acyltransferase (decarboxylating) | Malonyl-acyl-carrierprotein- + 13-methyl-tetra-decanoyl-ACP -> CO2 + ACP + 15-methyl-3-oxo-hexa-decanoyl-ACP | cytosol_0 | 2.3.1.0 | ((fig|411154.11.peg.1602) or (fig|411154.11.peg.1605) or (fig|411154.11.peg.3261) or (fig|411154.11.peg.3437)) and ((fig|411154.11.peg.2263) or (fig|411154.11.peg.2779) or (fig|411154.11.peg.3222)) | -
15-methyl-3-oxo-hexa-decanoyl-ACP:NADP+ oxidoreductase | NADPH + H+ + 15-methyl-3-oxo-hexa-decanoyl-ACP <-> NADP + 15-methyl-3-hydroxy-hexa-decanoyl-ACP | cytosol_0 | 1.1.1.0 | (fig|411154.11.peg.1699) or (fig|411154.11.peg.1601) or (fig|411154.11.peg.1609) or (fig|411154.11.peg.1604) or (fig|411154.11.peg.3506) or (fig|411154.11.peg.2622) | -
15-methyl-3-hydroxy-hexa-decanoyl-ACP hydro-lyase | 15-methyl-3-hydroxy-hexa-decanoyl-ACP -> H2O + 15-methyl-trans-hexa-dec-2-enoyl-ACP | cytosol_0 | 4.2.1.0 | unknown gene | -
15-methyl-trans-hexa-dec-2-enoyl-ACP:NADP+ oxidoreductase (A-specific) | NADPH + H+ + 15-methyl-trans-hexa-dec-2-enoyl-ACP -> NADP + 15-methyl-hexa-decanoyl-ACP | cytosol_0 | 1.3.1.0 | fig|411154.11.peg.1551 | -
15-methyl-trans-hexa-dec-2-enoyl-ACP:NAD+ oxidoreductase (A-specific) | NADH + H+ + 15-methyl-trans-hexa-dec-2-enoyl-ACP -> NAD + 15-methyl-hexa-decanoyl-ACP | cytosol_0 | 1.3.1.0 | fig|411154.11.peg.628 | -
13-methyl-trans-tetra-dec-2-enoyl-ACP:NADP+ oxidoreductase (A-specific) | NADPH + H+ + 13-methyl-trans-tetra-dec-2-enoyl-ACP -> NADP + 13-methyl-tetra-decanoyl-ACP | cytosol_0 | 1.3.1.0 | fig|411154.11.peg.1551 | -
11-methyl-trans-dodec-2-enoyl-ACP:NADP+ oxidoreductase (A-specific) | NADPH + H+ + 11-methyl-trans-dodec-2-enoyl-ACP -> NADP + 11-methyl-dodecanoyl-ACP | cytosol_0 | 1.3.1.0 | fig|411154.11.peg.1551 | -
9-methyl-trans-dec-2-enoyl-ACP:NADP+ oxidoreductase (A-specific) | NADPH + H+ + 9-methyl-trans-dec-2-enoyl-ACP -> NADP + 9-methyl-decanoyl-ACP | cytosol_0 | 1.3.1.0 | fig|411154.11.peg.1551 | -
7-methyl-trans-oct-2-enoyl-ACP:NADP+ oxidoreductase (A-specific) | NADPH + H+ + 7-methyl-trans-oct-2-enoyl-ACP -> NADP + 7-methyl-octanoyl-ACP | cytosol_0 | 1.3.1.0 | fig|411154.11.peg.1551 | -
5-methyl-trans-hex-2-enoyl-ACP:NAD+ oxidoreductase (A-specific) | NADH + H+ + 5-methyl-trans-hex-2-enoyl-ACP -> NAD + 5-methyl-hexanoyl-ACP | cytosol_0 | 1.3.1.0 | fig|411154.11.peg.628 | -
4-methyl-3-oxo-pentanoyl-ACP:NADP+ oxidoreductase | NADPH + H+ + 4-methyl-3-oxo-pentanoyl-ACP <-> NADP + 4-methyl-3-hydroxy-pentanoyl-ACP | cytosol_0 | 1.1.1.0 | (fig|411154.11.peg.1609) or (fig|411154.11.peg.1601) or (fig|411154.11.peg.1699) or (fig|411154.11.peg.3506) or (fig|411154.11.peg.2622) or (fig|411154.11.peg.1604) | -
4-methyl-3-oxo-hexanoyl-ACP:NADP+ oxidoreductase | NADPH + H+ + 4-methyl-3-oxo-hexanoyl-ACP <-> NADP + 4-methyl-3-hydroxy-hexanoyl-ACP | cytosol_0 | 1.1.1.0 | (fig|411154.11.peg.1609) or (fig|411154.11.peg.1601) or (fig|411154.11.peg.1699) or (fig|411154.11.peg.2622) or (fig|411154.11.peg.3506) or (fig|411154.11.peg.1604) | -
4-methyl-3-hydroxy-hexanoyl-ACP hydro-lyase | 4-methyl-3-hydroxy-hexanoyl-ACP -> H2O + 4-methyl-trans-hex-2-enoyl-ACP | cytosol_0 | 4.2.1.0 | unknown gene | -
4-methyl-trans-hex-2-enoyl-ACP:NADP+ oxidoreductase (A-specific) | NADPH + H+ + 4-methyl-trans-hex-2-enoyl-ACP -> NADP + 4-methyl-hexanoyl-ACP | cytosol_0 | 1.3.1.0 | fig|411154.11.peg.1551 | -